Development C. militaris GSMM  (PanyawarinSoommat/Development-Cordyceps-militaris): Ubiquinone and other terpenoid quinone biosynthesis
Organism: an organism or community that the file does not name
15 reactions and 7 genes.

- chorismate -> 4-hydroxybenzoate + pyruvate in the cytosol. chorismate pyruvate-lyase (4-hydroxybenzoate-forming), no gene assigned. Ubiquinone and other terpenoid quinone biosynthesis
- 4-hydroxybenzoate + all-trans-polyprenyl diphosphate -> diphosphate + 4-hydroxy-3-polyprenylbenzoate in the cytosol. polyisopentenylpyrolinate:4-hydroxybenzoate nonaprenyltransferase, encoded by CCM_07474. Ubiquinone and other terpenoid quinone biosynthesis
- o2 + 4-hydroxy-3-polyprenylbenzoate -> 3-polyprenyl-4,5-dihydroxybenzoate in the cytosol. uncharacterized enzyme, no gene assigned. Ubiquinone and other terpenoid quinone biosynthesis
- s-adenosyl-l-methionine + 3-polyprenyl-4,5-dihydroxybenzoate -> s-adenosyl-l-homocysteine + 3-polyprenyl-4-hydroxy-5-methoxybenzoate in the cytosol. S-adenosyl-L-methionine:3-polyprenyl-4,5-dihydroxylate 5-O-methyltransferase, encoded by CCM_04502. Ubiquinone and other terpenoid quinone biosynthesis
- 3-polyprenyl-4-hydroxy-5-methoxybenzoate -> co2 + 2-polyprenyl-6-methoxyphenol in the cytosol. 3-polyprenyl-4-hydroxy-5-methoxybenzoate carboxy-lyase (2-polyprenyl-6-methoxyphenol-forming), no gene assigned. Ubiquinone and other terpenoid quinone biosynthesis
- o2 + 2-polyprenyl-6-methoxyphenol -> h2o + 2-polyprenyl-6-methoxy-1,4-benzoquinone in the cytosol. 2-octaprenyl-6-methoxyphenol hydroxylase, encoded by CCM_02264. Ubiquinone and other terpenoid quinone biosynthesis
- s-adenosyl-l-methionine + 2-polyprenyl-6-methoxy-1,4-benzoquinone -> s-adenosyl-l-homocysteine + 2-polyprenyl-3-methyl-6-methoxy-1,4-benzoquinone in the cytosol. ubiquinone biosynthesis methyltransferase, encoded by CCM_00363. Ubiquinone and other terpenoid quinone biosynthesis
- nadph + o2 + 2-polyprenyl-3-methyl-6-methoxy-1,4-benzoquinone -> h2o + nadp(+) + 2-polyprenyl-3-methyl-5-hydroxy-6-methoxy-1,4-benzoquinone in the cytosol. 2-octaprenyl-3-methyl-6-methoxy-1,4-benzoquinol hydroxylase, encoded by CCM_00523. Ubiquinone and other terpenoid quinone biosynthesis
- s-adenosyl-l-methionine + 2-polyprenyl-3-methyl-5-hydroxy-6-methoxy-1,4-benzoquinone -> s-adenosyl-l-homocysteine + ubiquinone in the cytosol. hexaprenyldihydroxybenzoate methyltransferase, encoded by CCM_04502. Ubiquinone and other terpenoid quinone biosynthesis
- 4-hydroxybenzoate + all-trans-hexaprenyl diphosphate -> diphosphate + 3-hexaprenyl-4-hydroxybenzoate in the cytosol. all-trans-hexaprenyl diphosphate:4-hydroxybenzoate hexaprenyltransferase, encoded by CCM_07474 or CCM_08326. Ubiquinone and other terpenoid quinone biosynthesis
- 4-hydroxybenzoate + nadph + o2 -> 3,4-dihydroxybenzoate + h2o + nadp(+) in the cytosol. P-hydroxybenzoate hydroxylase, no gene assigned. Ubiquinone and other terpenoid quinone biosynthesis
- nadh + menaquinone -> nad(+) + menaquinol in the cytosol. NADH:menaquinone oxidoreductase, encoded by CCM_06005. Ubiquinone and other terpenoid quinone biosynthesis
- 2-octaprenylphenol + o2 -> 6-hydroxy-2-octaprenylphenol in the cytosol. 2-octaprenylphenol hydroxylase, no gene assigned. Ubiquinone and other terpenoid quinone biosynthesis
- s-adenosyl-l-methionine + 6-hydroxy-2-octaprenylphenol -> s-adenosyl-l-homocysteine + 6-methoxy-2-octaprenylphenol in the cytosol. 2-polyprenyl-6-hydroxyphel methylase, encoded by CCM_04502. Ubiquinone and other terpenoid quinone biosynthesis
- s-adenosyl-l-methionine + demethylmenaquinol -> s-adenosyl-l-homocysteine + menaquinol in the cytosol. Demethylmenaquinone methyltransferase, encoded by CCM_00363. Ubiquinone and other terpenoid quinone biosynthesis